Cell Wall/Membrane/Envelope Metabolism in an organism or community that the file does not name
Subsystem of SRR9220471.asm1 (Gibbons-Lab/2021_microbiome_course_data), a genome-scale metabolic model of an organism or community that the file does not name. It holds 3 reactions and 2 genes.
The model file names no subsystems; reactions are grouped by the subsystem or pathway that their identifiers have in BiGG, VMH, KEGG or MetaCyc, so a group may be only a fragment of its pathway.

reaction | equation | compartment | EC | gene rule | PMID
UAGDP_1: UDP-N-acetylglucosamine diphosphorylase | N-Acetyl-D-glucosamine 1-phosphate + UTP + H+ => Diphosphate + UDP-N-acetyl-D-glucosamine | cytosol | - | k141_21_212 | -
UAGCVT_1: UDP-N-acetylglucosamine 1-carboxyvinyltransferase | Phosphoenolpyruvate + UDP-N-acetyl-D-glucosamine => Phosphate + UDP-N-acetyl-3-O-(1-carboxyvinyl)-D-glucosamine | cytosol | - | k141_19_217 | -
UAGPT2_1: UDP-N-acetylglucosamine-N-acetylmuramyl-(pentapeptide)pyrophosphoryl-undecaprenol N-acetylglucosamine transferase | Undecaprenyl-diphospho-N-acetylmuramoyl-L-alanyl-gamma-D-glutamyl-L-lysyl-D-alanyl-D-alanine + UDP-N-acetyl-D-glucosamine <=> Undecaprenyl-diphospho-N-acetylmuramoyl-(N-acetylglucosamine)-L-alanyl-gamma-D-glutamyl-L-lysyl-D-alanyl-D-alanine + UDP + H+ | cytosol | - | - | -

Genes: k141_19_217, k141_21_212